One subsystem of EMBL GEMs Bilophila wadsworthia ATCC 49260, a genome-scale metabolic model of Bilophila wadsworthia ATCC 49260: 6 reactions and 1 gene.
The model file names no subsystems; reactions are grouped by the subsystem or pathway that their identifiers have in BiGG, VMH, KEGG or MetaCyc, so a group may be only a fragment of its pathway.

1. 3  nucleotidase  3  AMP, EC 3.1.3.6
   H2O + 3'-AMP → Adenosine + Phosphate  (cytosol)
   Genes: WP_029436247.1

2. 3  nucleotidase  3  UMP, EC 3.1.3.6
   H2O + 3'-UMP → Phosphate + Uridine  (cytosol)
   Genes: WP_029436247.1

3. 3  nucleotidase  3  cMP, EC 3.1.3.6
   H2O + 3'-cmp → Cytidine + Phosphate  (cytosol)
   Genes: WP_029436247.1

4. 3  nucleotidase  guanosine 3  phosphate, EC 3.1.3.6
   H2O + 3'-GMP → Guanosine + Phosphate  (cytosol)
   Genes: WP_029436247.1

5. Deoxycytidine kinase, EC 2.7.1.145, 2.7.1.213, 2.7.1.74
   ATP + Deoxycytidine → ADP + DCMP + H+  (cytosol)

6. Uricase, EC 1.7.3.3
   2 H2O + O2 + Urate → Allantoin + CO2 + Hydrogen peroxide  (cytosol)

Subsystem: Nucleotides and nucleic acids